One subsystem of AGORA 1.03 Lactobacillus pentosus KCA1, a genome-scale metabolic model of Lactobacillus pentosus KCA1: 3 reactions and 1 gene.

reaction | equation | compartment | EC | gene rule | PMID
Myo-Inositol 1-Phosphatase | H2O + 1D-myo-inositol 1-phosphate(2-) -> myo-inositol + phosphate | cytosol | 3.1.3.25 | g.24585.CDS.1506 | -
Myo-Inositol 3-Phosphatase | H2O + 1D-myo-inositol 3-phosphate(2-) -> myo-inositol + phosphate | cytosol | 3.1.3.25 | g.24585.CDS.1506 | -
Myo-Inositol 4-Phosphatase | H2O + 1D-myo-inositol 4-phosphate(2-) -> myo-inositol + phosphate | cytosol | 3.1.3.25 | g.24585.CDS.1506 | -

Subsystem: Inositol phosphate metabolism